De Novo Triacylglycerol Biosynthesis TG(20:2(11Z,14Z)/18:0/20:4(8Z,11Z,14Z,17Z)) (PW142724)

Organism: Mus musculus
Category: Metabolic
Propagated by homology from PW035475

Reactions among these elements
1. Dihydroxyacetone phosphate + NADH => Glycerol 3-phosphate + NAD; catalyst: Glycerol-3-phosphate dehydrogenase [NAD(+)], cytoplasmic (Gpd1)
2. Eicosadienoyl-CoA + Glycerol 3-phosphate => Coenzyme A + LysoPA(20:2(11Z,14Z)/0:0); catalyst: Glycerol-3-phosphate acyltransferase (Gpam)
3. LysoPA(20:2(11Z,14Z)/0:0) + Stearoyl-CoA => Coenzyme A + PA(20:2(11Z,14Z)/18:0); catalyst: 1-Acyl-sn-glycerol-3-phosphate acyltransferase
4. PA(20:2(11Z,14Z)/18:0) + Water => DG(20:2(11Z,14Z)/18:0/0:0) + Phosphate; catalyst: Phosphatidate phosphatase
5. DG(20:2(11Z,14Z)/18:0/0:0) + Eicosatetraenoyl-CoA => TG(20:2(11Z,14Z)/18:0/20:4(8Z,11Z,14Z,17Z)) + Coenzyme A; catalyst: Diacylglycerol O-acyltransferase

Proteins
Glycerol-3-phosphate dehydrogenase [NAD(+)], cytoplasmic (Gpd1, P13707); Glycerol-3-phosphate dehydrogenase [NAD(+)], cytoplasmic (Gpd1, Q5DTS5); Glycerol-3-phosphate acyltransferase; 1-acyl-sn-glycerol-3-phosphate acyltransferase

Genes in the diagram
Gpam, Agpat1, Lpin1, Dgat1

Metabolites
Coenzyme A; DG(20:2(11Z,14Z)/18:0/0:0); Dihydroxyacetone phosphate; Eicosadienoyl-CoA; Eicosatetraenoyl-CoA; Glycerol 3-phosphate; Hydrogen Ion; LysoPA(20:2(11Z,14Z)/0:0); NAD; NADH; PA(20:2(11Z,14Z)/18:0); Phosphate; Stearoyl-CoA; TG(20:2(11Z,14Z)/18:0/20:4(8Z,11Z,14Z,17Z)); Water

Description
A triglyceride (TG, triacylglycerol, TAG, or triacylglyceride) is an ester derived from glycerol and three fatty acids. Triglycerides are the main constituents of body fat in humans and other animals, as well as vegetable fat. They are also present in the blood to enable the bidirectional transference of adipose fat and blood glucose from the liver, and are a major component of human skin oils. (Wikipedia) De novo biosynthesis of triglycerides is also known as the phosphatidic acid pathway, and it is mainly associated with the liver and adipose tissue. All membrane-localized enzymes are coloured dark green in the image. First, dihydroxyacetone phosphate (or glycerone phosphate) from glycolysis is used by the cytosolic enzyme glycerol-3-phosphate dehydrogenase [NAD(+)] to synthesize sn-glycerol 3-phosphate. Second, the mitochondrial outer membrane enzyme glycerol-3-phosphate acyltransferase esterifies an acyl-group to the sn-1 position of sn-glycerol 3-phosphate to form 1-acyl-sn-glycerol 3-phosphate (lysophosphatidic acid or LPA). The next three steps are localized to the endoplasmic reticulum membrane. The enzyme 1-acyl-sn-glycerol-3-phosphate acyltransferase converts LPA into phosphatidic acid (1,2-diacyl-sn-glycerol 3-phosphate) by esterifying an acyl-group to the sn-2 position of the glycerol backbone. Next, magnesium-dependent phosphatidate phosphatase catalyzes the conversion of phosphatidic acid into diacylglycerol. Last, the enzyme diacylglycerol O-acyltransferase synthesizes triacylglycerol from diacylglycerol and a fatty acyl-CoA.